A KEGG organism pathway
Organism: Salmonella enterica subsp. arizonae (Prokaryotes > Bacteria > Enterobacteria > Salmonella)
Projected from a reference pathway through KEGG orthologs, so not all of it need apply to this organism.

Interactions and regulation (reference wiring, genes placed by orthology):
  SARI_01019 [cheA] activates SARI_01030 [cheY], SARI_01029 [cheB] and SARI_00584 [cheV] by phosphorylation.
  SARI_01029 [cheB] activates and inhibits SARI_04473 [mcp] group (SARI_04473 [mcp], SARI_03047 [tsr], SARI_01027 [tar], SARI_04412 [tar], SARI_01357 [trg]) and SARI_04411 [aer] by demethylation.
  SARI_04411 [aer] activates the complex of SARI_01020 [cheW] + SARI_01019 [cheA].
  SARI_04473 [mcp] group activates the complex of SARI_01020 [cheW] + SARI_01019 [cheA].
  SARI_01030 [cheY] acts indirectly on the complex of SARI_00960 [fliN] + SARI_00961 [fliM] + SARI_00967 [fliG].
  The complex of SARI_00960 [fliN] + SARI_00961 [fliM] + SARI_00967 [fliG] acts indirectly on the complex of SARI_01017 [motA] + SARI_01018 [motB].
  SARI_01028 [cheR] activates and inhibits SARI_04473 [mcp] group and SARI_04411 [aer] by methylation.
  SARI_01031 [cheZ] inhibits SARI_01030 [cheY] by dephosphorylation.
  SARI_00960 [fliN] inhibits SARI_01030 [cheY] by dephosphorylation.
  Maltose activates SARI_03450 [malE].
  SARI_03450 [malE] activates SARI_01027 [tar]/SARI_04412 [tar].
  SARI_01027 [tar]/SARI_04412 [tar] activates the complex of SARI_01020 [cheW] + SARI_01019 [cheA].
  D-Ribose activates SARI_03765 [rbsB].
  SARI_03765 [rbsB] activates SARI_01357 [trg].
  SARI_01357 [trg] activates the complex of SARI_01020 [cheW] + SARI_01019 [cheA].
  D-Galactose activates SARI_00702 [mglB].
  SARI_00702 [mglB] activates SARI_01357 [trg].
  Dipeptide activates SARI_04002 [dppA].
  Serine activates SARI_03047 [tsr].
  SARI_03047 [tsr] activates the complex of SARI_01020 [cheW] + SARI_01019 [cheA].
  L-Aspartate activates SARI_01027 [tar]/SARI_04412 [tar].

Genes:
  SARI_04473: hypothetical protein [K03406]
  SARI_03047: hypothetical protein [K05874]
  SARI_01027: hypothetical protein [K05875]
  SARI_04412: hypothetical protein [K05875]
  SARI_01357: hypothetical protein [K05876]
  SARI_04411: hypothetical protein [K03776]
  SARI_03450: hypothetical protein [K10108]
  SARI_03765: hypothetical protein [K10439]
  SARI_00702: hypothetical protein [K10540]
  SARI_04002: hypothetical protein [K12368]
  SARI_01019: hypothetical protein [K03407; EC 2.7.13.3]
  SARI_01020: hypothetical protein [K03408]
  SARI_01030: hypothetical protein [K03413]
  SARI_01031: hypothetical protein [K03414]
  SARI_01029: hypothetical protein [K03412; EC 3.1.1.61, 3.5.1.44]
  SARI_00584: hypothetical protein [K03415]
  SARI_01028: hypothetical protein [K00575; EC 2.1.1.80]
  SARI_00967: hypothetical protein [K02410]
  SARI_00961: hypothetical protein [K02416]
  SARI_00960: hypothetical protein [K02417]
  SARI_01017: hypothetical protein [K02556]
  SARI_01018: hypothetical protein [K02557]

Name of this pathway: Bacterial chemotaxis - Salmonella enterica subsp. arizonae
KEGG pathway ses02030
Class: Cellular Processes > Cell motility
